One subsystem of SRR9220579.asm1 (Gibbons-Lab/2021_microbiome_course_data), a genome-scale metabolic model of an organism or community that the file does not name: 4 reactions and 7 genes.
The model file names no subsystems; reactions are grouped by the subsystem or pathway that their identifiers have in BiGG, VMH, KEGG or MetaCyc, so a group may be only a fragment of its pathway.

1. Fatty acid biosynthesis (n-C14:1)
   Dodecanoyl-ACP (n-C12:0ACP) + 2 H+ + Malonyl-[acyl-carrier protein] + NADPH -> Acyl carrier protein + CO2 + H2O + NADP+ + Cis-tetradec-7-enoyl-[acyl-carrier protein] (n-C14:1)  (cytosol)
   Genes: (k141_1128_50 and k141_1128_53 and k141_1713_45) or (k141_1128_50 and k141_1128_52 and k141_1128_53 and k141_1713_45)

2. B-ketoacyl synthetase (octadecanoate), EC 2.3.1.41
   Acetyl-CoA + 23 H+ + 8 Malonyl CoA + 16 NADPH -> 8 CO2 + 9 CoA + 7 H2O + 16 NADP+ + Octadecanoate (n-C18:0)  (cytosol)
   Genes: (k141_1128_50 and k141_1128_52 and k141_1128_53 and k141_1128_54 and k141_97_26) or (k141_1128_50 and k141_1128_52 and k141_1128_53 and k141_1128_54 and k141_1713_45 and k141_386_2)

3. B-ketoacyl synthetase (n-C18:1)
   Acetyl-CoA + 22 H+ + 8 Malonyl CoA + 15 NADPH -> 8 CO2 + 9 CoA + 7 H2O + 15 NADP+ + Octadecenoate (n-C18:1)  (cytosol)
   Genes: (k141_1128_50 and k141_1128_52 and k141_1128_53 and k141_1128_54 and k141_97_26) or (k141_1128_50 and k141_1128_52 and k141_1128_53 and k141_1128_54 and k141_1713_45 and k141_386_2)

4. B-ketoacyl synthetase (n-C16:1)
   Acetyl-CoA + 19 H+ + 7 Malonyl CoA + 13 NADPH -> 7 CO2 + 8 CoA + 6 H2O + Hexadecenoate (n-C16:1) + 13 NADP+  (cytosol)
   Genes: (k141_1128_50 and k141_1128_52 and k141_1128_53 and k141_1128_54 and k141_97_26) or (k141_1128_50 and k141_1128_52 and k141_1128_53 and k141_1128_54 and k141_1713_45 and k141_386_2)

Subsystem: Fatty acid synthesis